Reactions with no subsystem in Homo sapiens (part 66 of 94)
Subsystem of ecHuman-GEM-isozyme (HanhanXioyoge/ECOMAP), a genome-scale metabolic model of Homo sapiens. It holds 22044 reactions and 1890 genes.

15968. phosphatidylcholine 2-acylhydrolase, EC 3.1.1.4
   H2O + PC-LD pool -> 2-lysolecithin pool + H+ + fatty acid pool  (lysosome)
   Genes: PLA2G2E

15969. phosphatidylcholine 2-acylhydrolase, EC 3.1.1.4
   H2O + PC-LD pool -> 2-lysolecithin pool + H+ + fatty acid pool  (lysosome)
   Genes: PLA2G4B

15970. phosphatidylcholine 2-acylhydrolase, EC 3.1.1.4
   H2O + PC-LD pool -> 2-lysolecithin pool + H+ + fatty acid pool  (lysosome)
   Genes: PLA2G3

15971. phosphatidylcholine 2-acylhydrolase, EC 3.1.1.4
   H2O + PC-LD pool -> 2-lysolecithin pool + H+ + fatty acid pool  (lysosome)
   Genes: PLA2G4C

15972. phosphatidylcholine 2-acylhydrolase, EC 3.1.1.4
   H2O + PC-LD pool -> 2-lysolecithin pool + H+ + fatty acid pool  (lysosome)
   Genes: PLA2G4A

15973. phosphatidylcholine 2-acylhydrolase, EC 3.1.1.4
   H2O + PC-LD pool -> 2-lysolecithin pool + H+ + fatty acid pool  (lysosome)
   Genes: PLA2G2D

15974. phosphatidylcholine 2-acylhydrolase, EC 3.1.1.4
   H2O + PC-LD pool -> 2-lysolecithin pool + H+ + fatty acid pool  (lysosome)
   Genes: PLA2G12A

15975. phosphatidylcholine 2-acylhydrolase, EC 3.1.1.4
   H2O + PC-LD pool -> 2-lysolecithin pool + H+ + fatty acid pool  (lysosome)
   Genes: PLA2G5

15976. phosphatidylcholine 2-acylhydrolase, EC 3.1.1.4
   H2O + PC-LD pool -> 2-lysolecithin pool + H+ + fatty acid pool  (lysosome)
   Genes: PLA2G2F

15977. phosphatidylcholine 2-acylhydrolase, EC 3.1.1.4
   H2O + PC-LD pool -> 2-lysolecithin pool + H+ + fatty acid pool  (lysosome)
   Genes: PLA2G4D

15978. Sphingomyelin cholinephosphohydrolase, EC 3.1.4.12
   H2O + SM pool -> ceramide pool + H+ + phosphocholine  (lysosome)
   Genes: SMPD3

15979. Sphingomyelin cholinephosphohydrolase, EC 3.1.4.12
   H2O + SM pool -> ceramide pool + H+ + phosphocholine  (lysosome)
   Genes: SMPD2

15980. Sphingomyelin cholinephosphohydrolase, EC 3.1.4.12
   H2O + SM pool -> ceramide pool + H+ + phosphocholine  (lysosome)
   Genes: SMPD4

15981. Sphingomyelin cholinephosphohydrolase, EC 3.1.4.12
   H2O + SM pool -> ceramide pool + H+ + phosphocholine  (lysosome)
   Genes: SMPD1

15982. Sphingomyelin cholinephosphohydrolase, EC 3.1.4.12
   H2O + SM pool -> ceramide pool + H+ + phosphocholine  (lysosome)
   Genes: ENPP7

15983. MAR05238
   LDL remnant -> 25 2-lysolecithin pool + apoB100 + 110 CDP-diacylglycerol-LD-PI pool + 220 H+ + 425 PC-LD pool + 30 PE-LD pool + 160 SM pool  (lysosome)

15984. MAR05265_EXP_1
   apoB100 + 4560 ATP + 9120 H2O -> 4560 ADP + 275 alanine + 150 arginine + 247 asparagine + 233 aspartate + 25 cysteine + 298 glutamate + 230 glutamine + 207 glycine + 4584 H+ + 115 histidine + 285 isoleucine + 533 leucine + 357 lysine + 79 methionine + 224 phenylalanine + 4560 Pi + 171 proline + 392 serine + 300 threonine + 37 tryptophan + 151 tyrosine + 252 valine  (lysosome)
   Genes: CTSA

15985. MAR05265_EXP_10
   apoB100 + 4560 ATP + 9120 H2O -> 4560 ADP + 275 alanine + 150 arginine + 247 asparagine + 233 aspartate + 25 cysteine + 298 glutamate + 230 glutamine + 207 glycine + 4584 H+ + 115 histidine + 285 isoleucine + 533 leucine + 357 lysine + 79 methionine + 224 phenylalanine + 4560 Pi + 171 proline + 392 serine + 300 threonine + 37 tryptophan + 151 tyrosine + 252 valine  (lysosome)
   Genes: CTSK

15986. MAR05265_EXP_11
   apoB100 + 4560 ATP + 9120 H2O -> 4560 ADP + 275 alanine + 150 arginine + 247 asparagine + 233 aspartate + 25 cysteine + 298 glutamate + 230 glutamine + 207 glycine + 4584 H+ + 115 histidine + 285 isoleucine + 533 leucine + 357 lysine + 79 methionine + 224 phenylalanine + 4560 Pi + 171 proline + 392 serine + 300 threonine + 37 tryptophan + 151 tyrosine + 252 valine  (lysosome)
   Genes: CTSS

15987. MAR05265_EXP_12
   apoB100 + 4560 ATP + 9120 H2O -> 4560 ADP + 275 alanine + 150 arginine + 247 asparagine + 233 aspartate + 25 cysteine + 298 glutamate + 230 glutamine + 207 glycine + 4584 H+ + 115 histidine + 285 isoleucine + 533 leucine + 357 lysine + 79 methionine + 224 phenylalanine + 4560 Pi + 171 proline + 392 serine + 300 threonine + 37 tryptophan + 151 tyrosine + 252 valine  (lysosome)
   Genes: CTSB

15988. MAR05265_EXP_13
   apoB100 + 4560 ATP + 9120 H2O -> 4560 ADP + 275 alanine + 150 arginine + 247 asparagine + 233 aspartate + 25 cysteine + 298 glutamate + 230 glutamine + 207 glycine + 4584 H+ + 115 histidine + 285 isoleucine + 533 leucine + 357 lysine + 79 methionine + 224 phenylalanine + 4560 Pi + 171 proline + 392 serine + 300 threonine + 37 tryptophan + 151 tyrosine + 252 valine  (lysosome)
   Genes: TPP1

15989. MAR05265_EXP_14
   apoB100 + 4560 ATP + 9120 H2O -> 4560 ADP + 275 alanine + 150 arginine + 247 asparagine + 233 aspartate + 25 cysteine + 298 glutamate + 230 glutamine + 207 glycine + 4584 H+ + 115 histidine + 285 isoleucine + 533 leucine + 357 lysine + 79 methionine + 224 phenylalanine + 4560 Pi + 171 proline + 392 serine + 300 threonine + 37 tryptophan + 151 tyrosine + 252 valine  (lysosome)
   Genes: CTSW

15990. MAR05265_EXP_15
   apoB100 + 4560 ATP + 9120 H2O -> 4560 ADP + 275 alanine + 150 arginine + 247 asparagine + 233 aspartate + 25 cysteine + 298 glutamate + 230 glutamine + 207 glycine + 4584 H+ + 115 histidine + 285 isoleucine + 533 leucine + 357 lysine + 79 methionine + 224 phenylalanine + 4560 Pi + 171 proline + 392 serine + 300 threonine + 37 tryptophan + 151 tyrosine + 252 valine  (lysosome)
   Genes: CTSF

15991. MAR05265_EXP_16
   apoB100 + 4560 ATP + 9120 H2O -> 4560 ADP + 275 alanine + 150 arginine + 247 asparagine + 233 aspartate + 25 cysteine + 298 glutamate + 230 glutamine + 207 glycine + 4584 H+ + 115 histidine + 285 isoleucine + 533 leucine + 357 lysine + 79 methionine + 224 phenylalanine + 4560 Pi + 171 proline + 392 serine + 300 threonine + 37 tryptophan + 151 tyrosine + 252 valine  (lysosome)
   Genes: CTSE

15992. MAR05265_EXP_17
   apoB100 + 4560 ATP + 9120 H2O -> 4560 ADP + 275 alanine + 150 arginine + 247 asparagine + 233 aspartate + 25 cysteine + 298 glutamate + 230 glutamine + 207 glycine + 4584 H+ + 115 histidine + 285 isoleucine + 533 leucine + 357 lysine + 79 methionine + 224 phenylalanine + 4560 Pi + 171 proline + 392 serine + 300 threonine + 37 tryptophan + 151 tyrosine + 252 valine  (lysosome)
   Genes: CTSO

15993. MAR05265_EXP_2
   apoB100 + 4560 ATP + 9120 H2O -> 4560 ADP + 275 alanine + 150 arginine + 247 asparagine + 233 aspartate + 25 cysteine + 298 glutamate + 230 glutamine + 207 glycine + 4584 H+ + 115 histidine + 285 isoleucine + 533 leucine + 357 lysine + 79 methionine + 224 phenylalanine + 4560 Pi + 171 proline + 392 serine + 300 threonine + 37 tryptophan + 151 tyrosine + 252 valine  (lysosome)
   Genes: CTSG

15994. MAR05265_EXP_3
   apoB100 + 4560 ATP + 9120 H2O -> 4560 ADP + 275 alanine + 150 arginine + 247 asparagine + 233 aspartate + 25 cysteine + 298 glutamate + 230 glutamine + 207 glycine + 4584 H+ + 115 histidine + 285 isoleucine + 533 leucine + 357 lysine + 79 methionine + 224 phenylalanine + 4560 Pi + 171 proline + 392 serine + 300 threonine + 37 tryptophan + 151 tyrosine + 252 valine  (lysosome)
   Genes: LGMN

15995. MAR05265_EXP_4
   apoB100 + 4560 ATP + 9120 H2O -> 4560 ADP + 275 alanine + 150 arginine + 247 asparagine + 233 aspartate + 25 cysteine + 298 glutamate + 230 glutamine + 207 glycine + 4584 H+ + 115 histidine + 285 isoleucine + 533 leucine + 357 lysine + 79 methionine + 224 phenylalanine + 4560 Pi + 171 proline + 392 serine + 300 threonine + 37 tryptophan + 151 tyrosine + 252 valine  (lysosome)
   Genes: CTSZ

15996. MAR05265_EXP_5
   apoB100 + 4560 ATP + 9120 H2O -> 4560 ADP + 275 alanine + 150 arginine + 247 asparagine + 233 aspartate + 25 cysteine + 298 glutamate + 230 glutamine + 207 glycine + 4584 H+ + 115 histidine + 285 isoleucine + 533 leucine + 357 lysine + 79 methionine + 224 phenylalanine + 4560 Pi + 171 proline + 392 serine + 300 threonine + 37 tryptophan + 151 tyrosine + 252 valine  (lysosome)
   Genes: CTSH

15997. MAR05265_EXP_6
   apoB100 + 4560 ATP + 9120 H2O -> 4560 ADP + 275 alanine + 150 arginine + 247 asparagine + 233 aspartate + 25 cysteine + 298 glutamate + 230 glutamine + 207 glycine + 4584 H+ + 115 histidine + 285 isoleucine + 533 leucine + 357 lysine + 79 methionine + 224 phenylalanine + 4560 Pi + 171 proline + 392 serine + 300 threonine + 37 tryptophan + 151 tyrosine + 252 valine  (lysosome)
   Genes: CTSC

15998. MAR05265_EXP_7
   apoB100 + 4560 ATP + 9120 H2O -> 4560 ADP + 275 alanine + 150 arginine + 247 asparagine + 233 aspartate + 25 cysteine + 298 glutamate + 230 glutamine + 207 glycine + 4584 H+ + 115 histidine + 285 isoleucine + 533 leucine + 357 lysine + 79 methionine + 224 phenylalanine + 4560 Pi + 171 proline + 392 serine + 300 threonine + 37 tryptophan + 151 tyrosine + 252 valine  (lysosome)
   Genes: CTSD

15999. MAR05265_EXP_8
   apoB100 + 4560 ATP + 9120 H2O -> 4560 ADP + 275 alanine + 150 arginine + 247 asparagine + 233 aspartate + 25 cysteine + 298 glutamate + 230 glutamine + 207 glycine + 4584 H+ + 115 histidine + 285 isoleucine + 533 leucine + 357 lysine + 79 methionine + 224 phenylalanine + 4560 Pi + 171 proline + 392 serine + 300 threonine + 37 tryptophan + 151 tyrosine + 252 valine  (lysosome)
   Genes: CTSL

16000. MAR05265_EXP_9
   apoB100 + 4560 ATP + 9120 H2O -> 4560 ADP + 275 alanine + 150 arginine + 247 asparagine + 233 aspartate + 25 cysteine + 298 glutamate + 230 glutamine + 207 glycine + 4584 H+ + 115 histidine + 285 isoleucine + 533 leucine + 357 lysine + 79 methionine + 224 phenylalanine + 4560 Pi + 171 proline + 392 serine + 300 threonine + 37 tryptophan + 151 tyrosine + 252 valine  (lysosome)
   Genes: CTSV

16001. MAR05243
   VLDL remnant -> 165 2-lysolecithin pool + apoB100 + 7 apoE + 500 cholesterol + 1645 cholesterol-ester pool + H+ + 2165 PC-LD pool + 185 PE-LD pool + PI pool + 755 SM pool  (lysosome)

16002. MAR05282_EXP_1
   apoE + 316 ATP + 632 H2O -> 316 ADP + 39 alanine + 34 arginine + asparagine + 11 aspartate + 2 cysteine + 40 glutamate + 32 glutamine + 18 glycine + 320 H+ + 2 histidine + 2 isoleucine + 41 leucine + 13 lysine + 8 methionine + 4 phenylalanine + 316 Pi + 8 proline + 14 serine + 12 threonine + 8 tryptophan + 4 tyrosine + 24 valine  (lysosome)
   Genes: CTSA

16003. MAR05282_EXP_10
   apoE + 316 ATP + 632 H2O -> 316 ADP + 39 alanine + 34 arginine + asparagine + 11 aspartate + 2 cysteine + 40 glutamate + 32 glutamine + 18 glycine + 320 H+ + 2 histidine + 2 isoleucine + 41 leucine + 13 lysine + 8 methionine + 4 phenylalanine + 316 Pi + 8 proline + 14 serine + 12 threonine + 8 tryptophan + 4 tyrosine + 24 valine  (lysosome)
   Genes: CTSK

16004. MAR05282_EXP_11
   apoE + 316 ATP + 632 H2O -> 316 ADP + 39 alanine + 34 arginine + asparagine + 11 aspartate + 2 cysteine + 40 glutamate + 32 glutamine + 18 glycine + 320 H+ + 2 histidine + 2 isoleucine + 41 leucine + 13 lysine + 8 methionine + 4 phenylalanine + 316 Pi + 8 proline + 14 serine + 12 threonine + 8 tryptophan + 4 tyrosine + 24 valine  (lysosome)
   Genes: CTSS

16005. MAR05282_EXP_12
   apoE + 316 ATP + 632 H2O -> 316 ADP + 39 alanine + 34 arginine + asparagine + 11 aspartate + 2 cysteine + 40 glutamate + 32 glutamine + 18 glycine + 320 H+ + 2 histidine + 2 isoleucine + 41 leucine + 13 lysine + 8 methionine + 4 phenylalanine + 316 Pi + 8 proline + 14 serine + 12 threonine + 8 tryptophan + 4 tyrosine + 24 valine  (lysosome)
   Genes: CTSB

16006. MAR05282_EXP_13
   apoE + 316 ATP + 632 H2O -> 316 ADP + 39 alanine + 34 arginine + asparagine + 11 aspartate + 2 cysteine + 40 glutamate + 32 glutamine + 18 glycine + 320 H+ + 2 histidine + 2 isoleucine + 41 leucine + 13 lysine + 8 methionine + 4 phenylalanine + 316 Pi + 8 proline + 14 serine + 12 threonine + 8 tryptophan + 4 tyrosine + 24 valine  (lysosome)
   Genes: TPP1

16007. MAR05282_EXP_14
   apoE + 316 ATP + 632 H2O -> 316 ADP + 39 alanine + 34 arginine + asparagine + 11 aspartate + 2 cysteine + 40 glutamate + 32 glutamine + 18 glycine + 320 H+ + 2 histidine + 2 isoleucine + 41 leucine + 13 lysine + 8 methionine + 4 phenylalanine + 316 Pi + 8 proline + 14 serine + 12 threonine + 8 tryptophan + 4 tyrosine + 24 valine  (lysosome)
   Genes: CTSW

16008. MAR05282_EXP_15
   apoE + 316 ATP + 632 H2O -> 316 ADP + 39 alanine + 34 arginine + asparagine + 11 aspartate + 2 cysteine + 40 glutamate + 32 glutamine + 18 glycine + 320 H+ + 2 histidine + 2 isoleucine + 41 leucine + 13 lysine + 8 methionine + 4 phenylalanine + 316 Pi + 8 proline + 14 serine + 12 threonine + 8 tryptophan + 4 tyrosine + 24 valine  (lysosome)
   Genes: CTSF

16009. MAR05282_EXP_16
   apoE + 316 ATP + 632 H2O -> 316 ADP + 39 alanine + 34 arginine + asparagine + 11 aspartate + 2 cysteine + 40 glutamate + 32 glutamine + 18 glycine + 320 H+ + 2 histidine + 2 isoleucine + 41 leucine + 13 lysine + 8 methionine + 4 phenylalanine + 316 Pi + 8 proline + 14 serine + 12 threonine + 8 tryptophan + 4 tyrosine + 24 valine  (lysosome)
   Genes: CTSE

16010. MAR05282_EXP_17
   apoE + 316 ATP + 632 H2O -> 316 ADP + 39 alanine + 34 arginine + asparagine + 11 aspartate + 2 cysteine + 40 glutamate + 32 glutamine + 18 glycine + 320 H+ + 2 histidine + 2 isoleucine + 41 leucine + 13 lysine + 8 methionine + 4 phenylalanine + 316 Pi + 8 proline + 14 serine + 12 threonine + 8 tryptophan + 4 tyrosine + 24 valine  (lysosome)
   Genes: CTSO

16011. MAR05282_EXP_2
   apoE + 316 ATP + 632 H2O -> 316 ADP + 39 alanine + 34 arginine + asparagine + 11 aspartate + 2 cysteine + 40 glutamate + 32 glutamine + 18 glycine + 320 H+ + 2 histidine + 2 isoleucine + 41 leucine + 13 lysine + 8 methionine + 4 phenylalanine + 316 Pi + 8 proline + 14 serine + 12 threonine + 8 tryptophan + 4 tyrosine + 24 valine  (lysosome)
   Genes: CTSG

16012. MAR05282_EXP_3
   apoE + 316 ATP + 632 H2O -> 316 ADP + 39 alanine + 34 arginine + asparagine + 11 aspartate + 2 cysteine + 40 glutamate + 32 glutamine + 18 glycine + 320 H+ + 2 histidine + 2 isoleucine + 41 leucine + 13 lysine + 8 methionine + 4 phenylalanine + 316 Pi + 8 proline + 14 serine + 12 threonine + 8 tryptophan + 4 tyrosine + 24 valine  (lysosome)
   Genes: LGMN

16013. MAR05282_EXP_4
   apoE + 316 ATP + 632 H2O -> 316 ADP + 39 alanine + 34 arginine + asparagine + 11 aspartate + 2 cysteine + 40 glutamate + 32 glutamine + 18 glycine + 320 H+ + 2 histidine + 2 isoleucine + 41 leucine + 13 lysine + 8 methionine + 4 phenylalanine + 316 Pi + 8 proline + 14 serine + 12 threonine + 8 tryptophan + 4 tyrosine + 24 valine  (lysosome)
   Genes: CTSZ

16014. MAR05282_EXP_5
   apoE + 316 ATP + 632 H2O -> 316 ADP + 39 alanine + 34 arginine + asparagine + 11 aspartate + 2 cysteine + 40 glutamate + 32 glutamine + 18 glycine + 320 H+ + 2 histidine + 2 isoleucine + 41 leucine + 13 lysine + 8 methionine + 4 phenylalanine + 316 Pi + 8 proline + 14 serine + 12 threonine + 8 tryptophan + 4 tyrosine + 24 valine  (lysosome)
   Genes: CTSH

16015. MAR05282_EXP_6
   apoE + 316 ATP + 632 H2O -> 316 ADP + 39 alanine + 34 arginine + asparagine + 11 aspartate + 2 cysteine + 40 glutamate + 32 glutamine + 18 glycine + 320 H+ + 2 histidine + 2 isoleucine + 41 leucine + 13 lysine + 8 methionine + 4 phenylalanine + 316 Pi + 8 proline + 14 serine + 12 threonine + 8 tryptophan + 4 tyrosine + 24 valine  (lysosome)
   Genes: CTSC

16016. MAR05282_EXP_7
   apoE + 316 ATP + 632 H2O -> 316 ADP + 39 alanine + 34 arginine + asparagine + 11 aspartate + 2 cysteine + 40 glutamate + 32 glutamine + 18 glycine + 320 H+ + 2 histidine + 2 isoleucine + 41 leucine + 13 lysine + 8 methionine + 4 phenylalanine + 316 Pi + 8 proline + 14 serine + 12 threonine + 8 tryptophan + 4 tyrosine + 24 valine  (lysosome)
   Genes: CTSD

16017. MAR05282_EXP_8
   apoE + 316 ATP + 632 H2O -> 316 ADP + 39 alanine + 34 arginine + asparagine + 11 aspartate + 2 cysteine + 40 glutamate + 32 glutamine + 18 glycine + 320 H+ + 2 histidine + 2 isoleucine + 41 leucine + 13 lysine + 8 methionine + 4 phenylalanine + 316 Pi + 8 proline + 14 serine + 12 threonine + 8 tryptophan + 4 tyrosine + 24 valine  (lysosome)
   Genes: CTSL

16018. MAR05282_EXP_9
   apoE + 316 ATP + 632 H2O -> 316 ADP + 39 alanine + 34 arginine + asparagine + 11 aspartate + 2 cysteine + 40 glutamate + 32 glutamine + 18 glycine + 320 H+ + 2 histidine + 2 isoleucine + 41 leucine + 13 lysine + 8 methionine + 4 phenylalanine + 316 Pi + 8 proline + 14 serine + 12 threonine + 8 tryptophan + 4 tyrosine + 24 valine  (lysosome)
   Genes: CTSV

16019. cholesterol-ester pool formation and breakdown
   cholesterol-ester pool -> 0.0004 cholesterol-ester-10,13,16,19-docosa + 0.0004 cholesterol-ester-10,13,16-docosa + 0.0004 cholesterol-ester-10-hepta + 0.0004 cholesterol-ester-11,14,17-eico + 0.0004 cholesterol-ester-11,14-eicosa + 0.0004 cholesterol-ester-11-docose + 0.0004 cholesterol-ester-11-eico + 0.0004 cholesterol-ester-12,15,18,21-tetracosa + 0.0004 cholesterol-ester-13,16,19-doco + 0.0004 cholesterol-ester-13,16-docosa + 0.0004 cholesterol-ester-13-docose + 0.0004 cholesterol-ester-13-eicose + 0.0004 cholesterol-ester-13-octade + 0.0004 cholesterol-ester-15-tetra + 0.0278 cholesterol-ester-4,7,10,13,16,19-doco + 0.0038 cholesterol-ester-4,7,10,13,16-docosa + 0.0116 cholesterol-ester-5,8,11,14,17-eico + 0.0004 cholesterol-ester-5,8,11-eico + 0.0004 cholesterol-ester-5-tetra + 0.0004 cholesterol-ester-6,9,12,15,18,21-tetra + 0.0004 cholesterol-ester-6,9,12,15,18-tetraco + 0.0025 cholesterol-ester-6,9,12,15-octa + 0.0004 cholesterol-ester-6,9-octa + 0.0059 cholesterol-ester-7,10,13,16,19-docosa + 0.0014 cholesterol-ester-7,10,13,16-docosa + 0.0004 cholesterol-ester-7-hexa + 0.0004 cholesterol-ester-7-octade + 0.0004 cholesterol-ester-7-tetrade + 0.0115 cholesterol-ester-8,11,14,17-eico + 0.0004 cholesterol-ester-8,11-eico + 0.0004 cholesterol-ester-9,12,15,18,21-tetra + 0.0004 cholesterol-ester-9,12,15,18-tetraco + 0.0004 cholesterol-ester-9-eicose + 0.0004 cholesterol-ester-9-heptade + 0.0004 cholesterol-ester-9-octa + 0.0004 cholesterol-ester-9-tetrade + 0.1083 cholesterol-ester-arach + 0.025 cholesterol-ester-cis-vac + 0.0215 cholesterol-ester-dihomo-gamma + 0.0004 cholesterol-ester-docosa + 0.0004 cholesterol-ester-eico + 0.0029 cholesterol-ester-gamma-lin + 0.0004 cholesterol-ester-heneico + 0.0004 cholesterol-ester-hepta + 0.0004 cholesterol-ester-hexacosa + 0.0004 cholesterol-ester-hexecose + 0.0004 cholesterol-ester-laur + 0.1915 cholesterol-ester-lin + 0.0084 cholesterol-ester-linolen + 0.0133 cholesterol-ester-myrist + 0.0004 cholesterol-ester-nanode + 0.1545 cholesterol-ester-ol + 0.222 cholesterol-ester-palm + 0.0219 cholesterol-ester-palmn + 0.0004 cholesterol-ester-penta + 0.1498 cholesterol-ester-stea + 0.0004 cholesterol-ester-tetraco + 0.0004 cholesterol-ester-trico + 0.0004 cholesterol-ester-tridec  (lysosome)

16020. Steryl-ester acylhydrolase, EC 3.1.1.13
   cholesterol-ester-10,13,16,19-docosa + H2O -> 10,13,16,19-docosatetraenoic acid + cholesterol + H+  (lysosome)
   Genes: LIPA

16021. Steryl-ester acylhydrolase, EC 3.1.1.13
   cholesterol-ester-10,13,16,19-docosa + H2O -> 10,13,16,19-docosatetraenoic acid + cholesterol + H+  (lysosome)
   Genes: CEL

16022. cholesterol-ester pool formation and breakdown (reversible)
   0.0004 cholesterol-ester-10,13,16,19-docosa + 0.0004 cholesterol-ester-10,13,16-docosa + 0.0004 cholesterol-ester-10-hepta + 0.0004 cholesterol-ester-11,14,17-eico + 0.0004 cholesterol-ester-11,14-eicosa + 0.0004 cholesterol-ester-11-docose + 0.0004 cholesterol-ester-11-eico + 0.0004 cholesterol-ester-12,15,18,21-tetracosa + 0.0004 cholesterol-ester-13,16,19-doco + 0.0004 cholesterol-ester-13,16-docosa + 0.0004 cholesterol-ester-13-docose + 0.0004 cholesterol-ester-13-eicose + 0.0004 cholesterol-ester-13-octade + 0.0004 cholesterol-ester-15-tetra + 0.0278 cholesterol-ester-4,7,10,13,16,19-doco + 0.0038 cholesterol-ester-4,7,10,13,16-docosa + 0.0116 cholesterol-ester-5,8,11,14,17-eico + 0.0004 cholesterol-ester-5,8,11-eico + 0.0004 cholesterol-ester-5-tetra + 0.0004 cholesterol-ester-6,9,12,15,18,21-tetra + 0.0004 cholesterol-ester-6,9,12,15,18-tetraco + 0.0025 cholesterol-ester-6,9,12,15-octa + 0.0004 cholesterol-ester-6,9-octa + 0.0059 cholesterol-ester-7,10,13,16,19-docosa + 0.0014 cholesterol-ester-7,10,13,16-docosa + 0.0004 cholesterol-ester-7-hexa + 0.0004 cholesterol-ester-7-octade + 0.0004 cholesterol-ester-7-tetrade + 0.0115 cholesterol-ester-8,11,14,17-eico + 0.0004 cholesterol-ester-8,11-eico + 0.0004 cholesterol-ester-9,12,15,18,21-tetra + 0.0004 cholesterol-ester-9,12,15,18-tetraco + 0.0004 cholesterol-ester-9-eicose + 0.0004 cholesterol-ester-9-heptade + 0.0004 cholesterol-ester-9-octa + 0.0004 cholesterol-ester-9-tetrade + 0.1083 cholesterol-ester-arach + 0.025 cholesterol-ester-cis-vac + 0.0215 cholesterol-ester-dihomo-gamma + 0.0004 cholesterol-ester-docosa + 0.0004 cholesterol-ester-eico + 0.0029 cholesterol-ester-gamma-lin + 0.0004 cholesterol-ester-heneico + 0.0004 cholesterol-ester-hepta + 0.0004 cholesterol-ester-hexacosa + 0.0004 cholesterol-ester-hexecose + 0.0004 cholesterol-ester-laur + 0.1915 cholesterol-ester-lin + 0.0084 cholesterol-ester-linolen + 0.0133 cholesterol-ester-myrist + 0.0004 cholesterol-ester-nanode + 0.1545 cholesterol-ester-ol + 0.222 cholesterol-ester-palm + 0.0219 cholesterol-ester-palmn + 0.0004 cholesterol-ester-penta + 0.1498 cholesterol-ester-stea + 0.0004 cholesterol-ester-tetraco + 0.0004 cholesterol-ester-trico + 0.0004 cholesterol-ester-tridec -> cholesterol-ester pool  (lysosome)

16023. Steryl-ester acylhydrolase, EC 3.1.1.13
   cholesterol-ester-10,13,16-docosa + H2O -> 10,13,16-docosatriynoic acid + cholesterol + H+  (lysosome)
   Genes: LIPA

16024. Steryl-ester acylhydrolase, EC 3.1.1.13
   cholesterol-ester-10,13,16-docosa + H2O -> 10,13,16-docosatriynoic acid + cholesterol + H+  (lysosome)
   Genes: CEL

16025. Steryl-ester acylhydrolase, EC 3.1.1.13
   cholesterol-ester-10-hepta + H2O -> (10Z)-heptadecenoic acid + cholesterol + H+  (lysosome)
   Genes: LIPA

16026. Steryl-ester acylhydrolase, EC 3.1.1.13
   cholesterol-ester-10-hepta + H2O -> (10Z)-heptadecenoic acid + cholesterol + H+  (lysosome)
   Genes: CEL

16027. Steryl-ester acylhydrolase, EC 3.1.1.13
   cholesterol-ester-11,14,17-eico + H2O -> (11Z,14Z,17Z)-eicosatrienoic acid + cholesterol + H+  (lysosome)
   Genes: LIPA

16028. Steryl-ester acylhydrolase, EC 3.1.1.13
   cholesterol-ester-11,14,17-eico + H2O -> (11Z,14Z,17Z)-eicosatrienoic acid + cholesterol + H+  (lysosome)
   Genes: CEL

16029. Steryl-ester acylhydrolase, EC 3.1.1.13
   cholesterol-ester-11,14-eicosa + H2O -> (11Z,14Z)-eicosadienoic acid + cholesterol + H+  (lysosome)
   Genes: LIPA

16030. Steryl-ester acylhydrolase, EC 3.1.1.13
   cholesterol-ester-11,14-eicosa + H2O -> (11Z,14Z)-eicosadienoic acid + cholesterol + H+  (lysosome)
   Genes: CEL

16031. Steryl-ester acylhydrolase, EC 3.1.1.13
   cholesterol-ester-11-docose + H2O -> cholesterol + cis-cetoleic acid + H+  (lysosome)
   Genes: LIPA

16032. Steryl-ester acylhydrolase, EC 3.1.1.13
   cholesterol-ester-11-docose + H2O -> cholesterol + cis-cetoleic acid + H+  (lysosome)
   Genes: CEL

16033. Steryl-ester acylhydrolase, EC 3.1.1.13
   cholesterol-ester-11-eico + H2O -> cholesterol + cis-gondoic acid + H+  (lysosome)
   Genes: LIPA

16034. Steryl-ester acylhydrolase, EC 3.1.1.13
   cholesterol-ester-11-eico + H2O -> cholesterol + cis-gondoic acid + H+  (lysosome)
   Genes: CEL

16035. Steryl-ester acylhydrolase, EC 3.1.1.13
   cholesterol-ester-12,15,18,21-tetracosa + H2O -> 12,15,18,21-tetracosatetraenoic acid + cholesterol + H+  (lysosome)
   Genes: LIPA

16036. Steryl-ester acylhydrolase, EC 3.1.1.13
   cholesterol-ester-12,15,18,21-tetracosa + H2O -> 12,15,18,21-tetracosatetraenoic acid + cholesterol + H+  (lysosome)
   Genes: CEL

16037. Steryl-ester acylhydrolase, EC 3.1.1.13
   cholesterol-ester-13,16,19-doco + H2O -> 13,16,19-docosatrienoic acid + cholesterol + H+  (lysosome)
   Genes: LIPA

16038. Steryl-ester acylhydrolase, EC 3.1.1.13
   cholesterol-ester-13,16,19-doco + H2O -> 13,16,19-docosatrienoic acid + cholesterol + H+  (lysosome)
   Genes: CEL

16039. Steryl-ester acylhydrolase, EC 3.1.1.13
   cholesterol-ester-13,16-docosa + H2O -> (13Z,16Z)-docosadienoic acid + cholesterol + H+  (lysosome)
   Genes: LIPA

16040. Steryl-ester acylhydrolase, EC 3.1.1.13
   cholesterol-ester-13,16-docosa + H2O -> (13Z,16Z)-docosadienoic acid + cholesterol + H+  (lysosome)
   Genes: CEL

16041. Steryl-ester acylhydrolase, EC 3.1.1.13
   cholesterol-ester-13-docose + H2O -> cholesterol + cis-erucic acid + H+  (lysosome)
   Genes: LIPA

16042. Steryl-ester acylhydrolase, EC 3.1.1.13
   cholesterol-ester-13-docose + H2O -> cholesterol + cis-erucic acid + H+  (lysosome)
   Genes: CEL

16043. Steryl-ester acylhydrolase, EC 3.1.1.13
   cholesterol-ester-13-eicose + H2O -> (13Z)-eicosenoic acid + cholesterol + H+  (lysosome)
   Genes: LIPA

16044. Steryl-ester acylhydrolase, EC 3.1.1.13
   cholesterol-ester-13-eicose + H2O -> (13Z)-eicosenoic acid + cholesterol + H+  (lysosome)
   Genes: CEL

16045. Steryl-ester acylhydrolase, EC 3.1.1.13
   cholesterol-ester-13-octade + H2O -> (13Z)-octadecenoic acid + cholesterol + H+  (lysosome)
   Genes: LIPA

16046. Steryl-ester acylhydrolase, EC 3.1.1.13
   cholesterol-ester-13-octade + H2O -> (13Z)-octadecenoic acid + cholesterol + H+  (lysosome)
   Genes: CEL

16047. Steryl-ester acylhydrolase, EC 3.1.1.13
   cholesterol-ester-15-tetra + H2O -> cholesterol + H+ + nervonic acid  (lysosome)
   Genes: LIPA

16048. Steryl-ester acylhydrolase, EC 3.1.1.13
   cholesterol-ester-15-tetra + H2O -> cholesterol + H+ + nervonic acid  (lysosome)
   Genes: CEL

16049. Steryl-ester acylhydrolase, EC 3.1.1.13
   cholesterol-ester-4,7,10,13,16,19-doco + H2O -> cholesterol + DHA + H+  (lysosome)
   Genes: LIPA

16050. Steryl-ester acylhydrolase, EC 3.1.1.13
   cholesterol-ester-4,7,10,13,16,19-doco + H2O -> cholesterol + DHA + H+  (lysosome)
   Genes: CEL

16051. Steryl-ester acylhydrolase, EC 3.1.1.13
   cholesterol-ester-4,7,10,13,16-docosa + H2O -> (4Z,7Z,10Z,13Z,16Z)-DPA + cholesterol + H+  (lysosome)
   Genes: LIPA

16052. Steryl-ester acylhydrolase, EC 3.1.1.13
   cholesterol-ester-4,7,10,13,16-docosa + H2O -> (4Z,7Z,10Z,13Z,16Z)-DPA + cholesterol + H+  (lysosome)
   Genes: CEL

16053. Steryl-ester acylhydrolase, EC 3.1.1.13
   cholesterol-ester-5,8,11,14,17-eico + H2O -> cholesterol + EPA + H+  (lysosome)
   Genes: LIPA

16054. Steryl-ester acylhydrolase, EC 3.1.1.13
   cholesterol-ester-5,8,11,14,17-eico + H2O -> cholesterol + EPA + H+  (lysosome)
   Genes: CEL

16055. MAR05247
   chylomicron remnant -> 2-lysolecithin pool + apoB48 + apoE + 2 cholesterol + 3 cholesterol-ester pool + 2 H+ + PC-LD pool + PE-LD pool + PI pool + PS-LD pool + SM pool + 90 TAG-chylomicron pool  (lysosome)

16056. MAR05290_EXP_1
   apoB48 + 4562 ATP + 9124 H2O -> 4562 ADP + 276 alanine + 150 arginine + 245 asparagine + 234 aspartate + 24 cysteine + 297 glutamate + 231 glutamine + 207 glycine + 4587 H+ + 114 histidine + 287 isoleucine + 536 leucine + 356 lysine + 79 methionine + 224 phenylalanine + 4562 Pi + 171 proline + 393 serine + 299 threonine + 37 tryptophan + 153 tyrosine + 250 valine  (lysosome)
   Genes: CTSA

16057. MAR05290_EXP_10
   apoB48 + 4562 ATP + 9124 H2O -> 4562 ADP + 276 alanine + 150 arginine + 245 asparagine + 234 aspartate + 24 cysteine + 297 glutamate + 231 glutamine + 207 glycine + 4587 H+ + 114 histidine + 287 isoleucine + 536 leucine + 356 lysine + 79 methionine + 224 phenylalanine + 4562 Pi + 171 proline + 393 serine + 299 threonine + 37 tryptophan + 153 tyrosine + 250 valine  (lysosome)
   Genes: CTSK

16058. MAR05290_EXP_11
   apoB48 + 4562 ATP + 9124 H2O -> 4562 ADP + 276 alanine + 150 arginine + 245 asparagine + 234 aspartate + 24 cysteine + 297 glutamate + 231 glutamine + 207 glycine + 4587 H+ + 114 histidine + 287 isoleucine + 536 leucine + 356 lysine + 79 methionine + 224 phenylalanine + 4562 Pi + 171 proline + 393 serine + 299 threonine + 37 tryptophan + 153 tyrosine + 250 valine  (lysosome)
   Genes: CTSS

16059. MAR05290_EXP_12
   apoB48 + 4562 ATP + 9124 H2O -> 4562 ADP + 276 alanine + 150 arginine + 245 asparagine + 234 aspartate + 24 cysteine + 297 glutamate + 231 glutamine + 207 glycine + 4587 H+ + 114 histidine + 287 isoleucine + 536 leucine + 356 lysine + 79 methionine + 224 phenylalanine + 4562 Pi + 171 proline + 393 serine + 299 threonine + 37 tryptophan + 153 tyrosine + 250 valine  (lysosome)
   Genes: CTSB

16060. MAR05290_EXP_13
   apoB48 + 4562 ATP + 9124 H2O -> 4562 ADP + 276 alanine + 150 arginine + 245 asparagine + 234 aspartate + 24 cysteine + 297 glutamate + 231 glutamine + 207 glycine + 4587 H+ + 114 histidine + 287 isoleucine + 536 leucine + 356 lysine + 79 methionine + 224 phenylalanine + 4562 Pi + 171 proline + 393 serine + 299 threonine + 37 tryptophan + 153 tyrosine + 250 valine  (lysosome)
   Genes: TPP1

16061. MAR05290_EXP_14
   apoB48 + 4562 ATP + 9124 H2O -> 4562 ADP + 276 alanine + 150 arginine + 245 asparagine + 234 aspartate + 24 cysteine + 297 glutamate + 231 glutamine + 207 glycine + 4587 H+ + 114 histidine + 287 isoleucine + 536 leucine + 356 lysine + 79 methionine + 224 phenylalanine + 4562 Pi + 171 proline + 393 serine + 299 threonine + 37 tryptophan + 153 tyrosine + 250 valine  (lysosome)
   Genes: CTSW

16062. MAR05290_EXP_15
   apoB48 + 4562 ATP + 9124 H2O -> 4562 ADP + 276 alanine + 150 arginine + 245 asparagine + 234 aspartate + 24 cysteine + 297 glutamate + 231 glutamine + 207 glycine + 4587 H+ + 114 histidine + 287 isoleucine + 536 leucine + 356 lysine + 79 methionine + 224 phenylalanine + 4562 Pi + 171 proline + 393 serine + 299 threonine + 37 tryptophan + 153 tyrosine + 250 valine  (lysosome)
   Genes: CTSF

16063. MAR05290_EXP_16
   apoB48 + 4562 ATP + 9124 H2O -> 4562 ADP + 276 alanine + 150 arginine + 245 asparagine + 234 aspartate + 24 cysteine + 297 glutamate + 231 glutamine + 207 glycine + 4587 H+ + 114 histidine + 287 isoleucine + 536 leucine + 356 lysine + 79 methionine + 224 phenylalanine + 4562 Pi + 171 proline + 393 serine + 299 threonine + 37 tryptophan + 153 tyrosine + 250 valine  (lysosome)
   Genes: CTSE

16064. MAR05290_EXP_17
   apoB48 + 4562 ATP + 9124 H2O -> 4562 ADP + 276 alanine + 150 arginine + 245 asparagine + 234 aspartate + 24 cysteine + 297 glutamate + 231 glutamine + 207 glycine + 4587 H+ + 114 histidine + 287 isoleucine + 536 leucine + 356 lysine + 79 methionine + 224 phenylalanine + 4562 Pi + 171 proline + 393 serine + 299 threonine + 37 tryptophan + 153 tyrosine + 250 valine  (lysosome)
   Genes: CTSO

16065. MAR05290_EXP_2
   apoB48 + 4562 ATP + 9124 H2O -> 4562 ADP + 276 alanine + 150 arginine + 245 asparagine + 234 aspartate + 24 cysteine + 297 glutamate + 231 glutamine + 207 glycine + 4587 H+ + 114 histidine + 287 isoleucine + 536 leucine + 356 lysine + 79 methionine + 224 phenylalanine + 4562 Pi + 171 proline + 393 serine + 299 threonine + 37 tryptophan + 153 tyrosine + 250 valine  (lysosome)
   Genes: CTSG

16066. MAR05290_EXP_3
   apoB48 + 4562 ATP + 9124 H2O -> 4562 ADP + 276 alanine + 150 arginine + 245 asparagine + 234 aspartate + 24 cysteine + 297 glutamate + 231 glutamine + 207 glycine + 4587 H+ + 114 histidine + 287 isoleucine + 536 leucine + 356 lysine + 79 methionine + 224 phenylalanine + 4562 Pi + 171 proline + 393 serine + 299 threonine + 37 tryptophan + 153 tyrosine + 250 valine  (lysosome)
   Genes: LGMN

16067. MAR05290_EXP_4
   apoB48 + 4562 ATP + 9124 H2O -> 4562 ADP + 276 alanine + 150 arginine + 245 asparagine + 234 aspartate + 24 cysteine + 297 glutamate + 231 glutamine + 207 glycine + 4587 H+ + 114 histidine + 287 isoleucine + 536 leucine + 356 lysine + 79 methionine + 224 phenylalanine + 4562 Pi + 171 proline + 393 serine + 299 threonine + 37 tryptophan + 153 tyrosine + 250 valine  (lysosome)
   Genes: CTSZ

16068. MAR05290_EXP_5
   apoB48 + 4562 ATP + 9124 H2O -> 4562 ADP + 276 alanine + 150 arginine + 245 asparagine + 234 aspartate + 24 cysteine + 297 glutamate + 231 glutamine + 207 glycine + 4587 H+ + 114 histidine + 287 isoleucine + 536 leucine + 356 lysine + 79 methionine + 224 phenylalanine + 4562 Pi + 171 proline + 393 serine + 299 threonine + 37 tryptophan + 153 tyrosine + 250 valine  (lysosome)
   Genes: CTSH

16069. MAR05290_EXP_6
   apoB48 + 4562 ATP + 9124 H2O -> 4562 ADP + 276 alanine + 150 arginine + 245 asparagine + 234 aspartate + 24 cysteine + 297 glutamate + 231 glutamine + 207 glycine + 4587 H+ + 114 histidine + 287 isoleucine + 536 leucine + 356 lysine + 79 methionine + 224 phenylalanine + 4562 Pi + 171 proline + 393 serine + 299 threonine + 37 tryptophan + 153 tyrosine + 250 valine  (lysosome)
   Genes: CTSC

16070. MAR05290_EXP_7
   apoB48 + 4562 ATP + 9124 H2O -> 4562 ADP + 276 alanine + 150 arginine + 245 asparagine + 234 aspartate + 24 cysteine + 297 glutamate + 231 glutamine + 207 glycine + 4587 H+ + 114 histidine + 287 isoleucine + 536 leucine + 356 lysine + 79 methionine + 224 phenylalanine + 4562 Pi + 171 proline + 393 serine + 299 threonine + 37 tryptophan + 153 tyrosine + 250 valine  (lysosome)
   Genes: CTSD

16071. MAR05290_EXP_8
   apoB48 + 4562 ATP + 9124 H2O -> 4562 ADP + 276 alanine + 150 arginine + 245 asparagine + 234 aspartate + 24 cysteine + 297 glutamate + 231 glutamine + 207 glycine + 4587 H+ + 114 histidine + 287 isoleucine + 536 leucine + 356 lysine + 79 methionine + 224 phenylalanine + 4562 Pi + 171 proline + 393 serine + 299 threonine + 37 tryptophan + 153 tyrosine + 250 valine  (lysosome)
   Genes: CTSL

16072. MAR05290_EXP_9
   apoB48 + 4562 ATP + 9124 H2O -> 4562 ADP + 276 alanine + 150 arginine + 245 asparagine + 234 aspartate + 24 cysteine + 297 glutamate + 231 glutamine + 207 glycine + 4587 H+ + 114 histidine + 287 isoleucine + 536 leucine + 356 lysine + 79 methionine + 224 phenylalanine + 4562 Pi + 171 proline + 393 serine + 299 threonine + 37 tryptophan + 153 tyrosine + 250 valine  (lysosome)
   Genes: CTSV

16073. MAR05259_EXP_1
   albumin + 608 ATP + 1216 H2O -> 608 ADP + 63 alanine + 27 arginine + 17 asparagine + 36 aspartate + 35 cysteine + 62 glutamate + 20 glutamine + 13 glycine + 619 H+ + 16 histidine + 9 isoleucine + 64 leucine + 60 lysine + 7 methionine + 35 phenylalanine + 608 Pi + 24 proline + 28 serine + 29 threonine + 2 tryptophan + 19 tyrosine + 43 valine  (lysosome)
   Genes: CTSA

16074. MAR05259_EXP_10
   albumin + 608 ATP + 1216 H2O -> 608 ADP + 63 alanine + 27 arginine + 17 asparagine + 36 aspartate + 35 cysteine + 62 glutamate + 20 glutamine + 13 glycine + 619 H+ + 16 histidine + 9 isoleucine + 64 leucine + 60 lysine + 7 methionine + 35 phenylalanine + 608 Pi + 24 proline + 28 serine + 29 threonine + 2 tryptophan + 19 tyrosine + 43 valine  (lysosome)
   Genes: CTSK

16075. MAR05259_EXP_11
   albumin + 608 ATP + 1216 H2O -> 608 ADP + 63 alanine + 27 arginine + 17 asparagine + 36 aspartate + 35 cysteine + 62 glutamate + 20 glutamine + 13 glycine + 619 H+ + 16 histidine + 9 isoleucine + 64 leucine + 60 lysine + 7 methionine + 35 phenylalanine + 608 Pi + 24 proline + 28 serine + 29 threonine + 2 tryptophan + 19 tyrosine + 43 valine  (lysosome)
   Genes: CTSS

16076. MAR05259_EXP_12
   albumin + 608 ATP + 1216 H2O -> 608 ADP + 63 alanine + 27 arginine + 17 asparagine + 36 aspartate + 35 cysteine + 62 glutamate + 20 glutamine + 13 glycine + 619 H+ + 16 histidine + 9 isoleucine + 64 leucine + 60 lysine + 7 methionine + 35 phenylalanine + 608 Pi + 24 proline + 28 serine + 29 threonine + 2 tryptophan + 19 tyrosine + 43 valine  (lysosome)
   Genes: CTSB

16077. MAR05259_EXP_13
   albumin + 608 ATP + 1216 H2O -> 608 ADP + 63 alanine + 27 arginine + 17 asparagine + 36 aspartate + 35 cysteine + 62 glutamate + 20 glutamine + 13 glycine + 619 H+ + 16 histidine + 9 isoleucine + 64 leucine + 60 lysine + 7 methionine + 35 phenylalanine + 608 Pi + 24 proline + 28 serine + 29 threonine + 2 tryptophan + 19 tyrosine + 43 valine  (lysosome)
   Genes: TPP1

16078. MAR05259_EXP_14
   albumin + 608 ATP + 1216 H2O -> 608 ADP + 63 alanine + 27 arginine + 17 asparagine + 36 aspartate + 35 cysteine + 62 glutamate + 20 glutamine + 13 glycine + 619 H+ + 16 histidine + 9 isoleucine + 64 leucine + 60 lysine + 7 methionine + 35 phenylalanine + 608 Pi + 24 proline + 28 serine + 29 threonine + 2 tryptophan + 19 tyrosine + 43 valine  (lysosome)
   Genes: CTSW

16079. MAR05259_EXP_15
   albumin + 608 ATP + 1216 H2O -> 608 ADP + 63 alanine + 27 arginine + 17 asparagine + 36 aspartate + 35 cysteine + 62 glutamate + 20 glutamine + 13 glycine + 619 H+ + 16 histidine + 9 isoleucine + 64 leucine + 60 lysine + 7 methionine + 35 phenylalanine + 608 Pi + 24 proline + 28 serine + 29 threonine + 2 tryptophan + 19 tyrosine + 43 valine  (lysosome)
   Genes: CTSF

16080. MAR05259_EXP_16
   albumin + 608 ATP + 1216 H2O -> 608 ADP + 63 alanine + 27 arginine + 17 asparagine + 36 aspartate + 35 cysteine + 62 glutamate + 20 glutamine + 13 glycine + 619 H+ + 16 histidine + 9 isoleucine + 64 leucine + 60 lysine + 7 methionine + 35 phenylalanine + 608 Pi + 24 proline + 28 serine + 29 threonine + 2 tryptophan + 19 tyrosine + 43 valine  (lysosome)
   Genes: CTSE

16081. MAR05259_EXP_17
   albumin + 608 ATP + 1216 H2O -> 608 ADP + 63 alanine + 27 arginine + 17 asparagine + 36 aspartate + 35 cysteine + 62 glutamate + 20 glutamine + 13 glycine + 619 H+ + 16 histidine + 9 isoleucine + 64 leucine + 60 lysine + 7 methionine + 35 phenylalanine + 608 Pi + 24 proline + 28 serine + 29 threonine + 2 tryptophan + 19 tyrosine + 43 valine  (lysosome)
   Genes: CTSO

16082. MAR05259_EXP_2
   albumin + 608 ATP + 1216 H2O -> 608 ADP + 63 alanine + 27 arginine + 17 asparagine + 36 aspartate + 35 cysteine + 62 glutamate + 20 glutamine + 13 glycine + 619 H+ + 16 histidine + 9 isoleucine + 64 leucine + 60 lysine + 7 methionine + 35 phenylalanine + 608 Pi + 24 proline + 28 serine + 29 threonine + 2 tryptophan + 19 tyrosine + 43 valine  (lysosome)
   Genes: CTSG